Porphyrin metabolism - Bacillus sp. Pc3
KEGG pathway bacp00860
Organism: Bacillus sp. Pc3 (Prokaryotes > Bacteria > Bacilli > Bacillus)
Derived from the reference map by orthology, which does not show that the pathway is active here.
Class: Metabolism > Metabolism of cofactors and vitamins

Porphyrins are a group of chemical compounds with the backbone ring structure consisting of four linked pyrrole units. Metal complexes of porphyrins, as well as those of corrinoids with the one-carbon shorter ring structure, play important biological roles. They include iron-containing heme, magnesium-containing chlorophyll, nickel-containing coenzyme F430 and cobalt-containing cobamide (such as vitamin B12 coenzyme) as shown in this map.

Heme biosynthesis, bacteria, glutamyl-tRNA => coproporphyrin III => heme (module M00926, complete in this genome):
1) L-Glutamyl-tRNA(Glu) => (S)-4-Amino-5-oxopentanoate. L-Glutamyl-tRNA(Glu) + NADPH + H+ <=> (S)-4-Amino-5-oxopentanoate + tRNA(Glu) + NADP+ (R04109, EC 1.2.1.70). Catalysed by glutamyl-tRNA reductase: SB24_16080.
2) (S)-4-Amino-5-oxopentanoate => 5-Aminolevulinate. 5-Aminolevulinate <=> (S)-4-Amino-5-oxopentanoate (R02272, EC 5.4.3.8). Catalysed by glutamate-1-semialdehyde 2,1-aminomutase: SB24_05515, SB24_16105.
3) 5-Aminolevulinate => Porphobilinogen. 2 5-Aminolevulinate <=> Porphobilinogen + 2 H2O (R00036, EC 4.2.1.24). Catalysed by porphobilinogen synthase: SB24_16100.
4) Porphobilinogen => Hydroxymethylbilane. 4 Porphobilinogen + H2O <=> Hydroxymethylbilane + 4 Ammonia (R00084, EC 2.5.1.61). Catalysed by hydroxymethylbilane synthase: SB24_16090.
5) Hydroxymethylbilane => Uroporphyrinogen III. Hydroxymethylbilane <=> Uroporphyrinogen III + H2O (R03165, EC 4.2.1.75). Catalysed by uroporphyrinogen-III synthase: SB24_16095, SB24_03650; uroporphyrinogen III methyltransferase / synthase: SB24_08060.
6) Uroporphyrinogen III => Coproporphyrinogen III. Uroporphyrinogen III <=> Coproporphyrinogen III + 4 CO2 (R03197, EC 4.1.1.37). Catalysed by uroporphyrinogen decarboxylase: SB24_04700.
7) Coproporphyrinogen III => Coproporphyrin III. Coproporphyrinogen III + 3 Oxygen <=> Coproporphyrin III + 3 Hydrogen peroxide (R04178, EC 1.3.3.15). Catalysed by protoporphyrinogen/coproporphyrinogen III oxidase: SB24_04690.
8) Coproporphyrin III => Fe-coproporphyrin III. Fe-coproporphyrin III + 2 H+ <=> Coproporphyrin III + Fe2+ (R11329, EC 4.99.1.9). Catalysed by protoporphyrin/coproporphyrin ferrochelatase: SB24_04695.
9) Fe-coproporphyrin III => Heme. Fe-coproporphyrin III + 2 Hydrogen peroxide <=> Heme + 2 CO2 + 4 H2O (R11522, EC 1.3.98.5). Catalysed by hydrogen peroxide-dependent heme synthase: SB24_11265.

Siroheme biosynthesis, glutamyl-tRNA => siroheme (module M00846, complete in this genome):
1) L-Glutamyl-tRNA(Glu) => (S)-4-Amino-5-oxopentanoate. Reaction R04109 (SB24_16080), as in step 1 of module M00926.
2) (S)-4-Amino-5-oxopentanoate => 5-Aminolevulinate. Reaction R02272 (SB24_05515, SB24_16105), as in step 2 of module M00926.
3) 5-Aminolevulinate => Porphobilinogen. Reaction R00036 (SB24_16100), as in step 3 of module M00926.
4) Porphobilinogen => Hydroxymethylbilane. Reaction R00084 (SB24_16090), as in step 4 of module M00926.
5) Hydroxymethylbilane => Uroporphyrinogen III. Reaction R03165 (SB24_16095, SB24_03650, SB24_08060), as in step 5 of module M00926.
6) Uroporphyrinogen III => Precorrin 2. 2 S-Adenosyl-L-methionine + Uroporphyrinogen III <=> 2 S-Adenosyl-L-homocysteine + Precorrin 2 (R03194, EC 2.1.1.107). Catalysed by uroporphyrin-III C-methyltransferase: SB24_01985; uroporphyrinogen III methyltransferase / synthase: SB24_08060.
7) Precorrin 2 => Sirohydrochlorin. Precorrin 2 + NAD+ <=> Sirohydrochlorin + NADH + H+ (R03947, EC 1.3.1.76). Catalysed by precorrin-2 dehydrogenase: SB24_01975.
8) Sirohydrochlorin => Siroheme. Siroheme + 2 H+ <=> Fe2+ + Sirohydrochlorin (R02864, EC 4.99.1.4). Catalysed by sirohydrochlorin ferrochelatase: SB24_01980.

Heme biosynthesis, plants and bacteria, glutamate => heme (module M00121, partly present):
1) L-Glutamate => L-Glutamyl-tRNA(Glu). Reaction R05578. No gene is listed for this step.
2) L-Glutamyl-tRNA(Glu) => (S)-4-Amino-5-oxopentanoate. Reaction R04109 (SB24_16080), as in step 1 of module M00926.
3) (S)-4-Amino-5-oxopentanoate => 5-Aminolevulinate. Reaction R02272 (SB24_05515, SB24_16105), as in step 2 of module M00926.
4) 5-Aminolevulinate => Porphobilinogen. Reaction R00036 (SB24_16100), as in step 3 of module M00926.
5) Porphobilinogen => Hydroxymethylbilane. Reaction R00084 (SB24_16090), as in step 4 of module M00926.
6) Hydroxymethylbilane => Uroporphyrinogen III. Reaction R03165 (SB24_16095, SB24_03650, SB24_08060), as in step 5 of module M00926.
7) Uroporphyrinogen III => Coproporphyrinogen III. Reaction R03197 (SB24_04700), as in step 6 of module M00926.
8) Coproporphyrinogen III => Protoporphyrinogen IX. Coproporphyrinogen III + 2 S-Adenosyl-L-methionine <=> Protoporphyrinogen IX + 2 CO2 + 2 L-Methionine + 2 5'-Deoxyadenosine (R06895, EC 1.3.98.3). Catalysed by oxygen-independent coproporphyrinogen III oxidase: SB24_04860, SB24_16840.
9) Protoporphyrinogen IX => Protoporphyrin. Protoporphyrinogen IX + 3 Oxygen <=> Protoporphyrin + 3 Hydrogen peroxide (R03222, EC 1.3.3.4). Catalysed by protoporphyrinogen/coproporphyrinogen III oxidase: SB24_04690.
10) Protoporphyrin => Heme. Protoporphyrin + Fe2+ <=> Heme + 2 H+ (R00310, EC 4.98.1.1). Catalysed by protoporphyrin/coproporphyrin ferrochelatase: SB24_04695.

Further reactions:
Cob(II)yrinate a,c diamide => Adenosyl cobyrinate a,c diamide. 2 ATP + 2 Cob(II)yrinate a,c diamide + [Reduced NADPH---hemoprotein reductase] <=> 2 Triphosphate + 2 Adenosyl cobyrinate a,c diamide + [Oxidized NADPH---hemoprotein reductase] (R12184, EC 2.5.1.17). Catalysed by cob(I)alamin adenosyltransferase: SB24_13600.
Cob(I)yrinate a,c diamide => Adenosyl cobyrinate a,c diamide. Cob(I)yrinate a,c diamide + ATP <=> Adenosyl cobyrinate a,c diamide + Triphosphate (R05220, EC 2.5.1.17). Catalysed by cob(I)alamin adenosyltransferase: SB24_13600.
Uroporphyrinogen I => Coproporphyrinogen I. Uroporphyrinogen I <=> Coproporphyrinogen I + 4 CO2 (R04972, EC 4.1.1.37). Catalysed by uroporphyrinogen decarboxylase: SB24_04700.
Heme => Heme O. Heme + H2O + trans,trans-Farnesyl diphosphate <=> Heme O + Diphosphate (R07411, EC 2.5.1.141). Catalysed by heme o synthase: SB24_02330, SB24_05695.
Heme O => Heme A. Heme O + H2O + 2 Acceptor <=> Heme A + 2 Reduced acceptor (R07412, EC 1.17.99.9). Catalysed by heme a synthase: SB24_02335.
Heme => 5-Oxo-delta-bilirubin + Fe2+. Heme + 5 Reduced acceptor + 4 Oxygen <=> 5-Oxo-delta-bilirubin + Fe2+ + Formaldehyde + 5 Acceptor + 4 H2O (R10468, EC 1.14.99.48). Catalysed by heme oxygenase (staphylobilin-producing): SB24_06200.
Cob(I)alamin => Cobamide coenzyme. ATP + Cob(I)alamin <=> Triphosphate + Cobamide coenzyme (R01492, EC 2.5.1.17). Catalysed by cob(I)alamin adenosyltransferase: SB24_13600.
Cobinamide => Adenosyl cobinamide. ATP + Cobinamide <=> Triphosphate + Adenosyl cobinamide (R07268, EC 2.5.1.17). Catalysed by cob(I)alamin adenosyltransferase: SB24_13600.

Compounds on the reference map, across all species:
L-Glutamate; Heme; Glycine; L-Threonine; Cobamide coenzyme; 5-Aminolevulinate; Bilirubin; Biliverdin; Cytochrome c; Cob(II)alamin; Siroheme; Cob(I)alamin; Porphobilinogen; Aquacob(III)alamin; Hydroxymethylbilane; Uroporphyrinogen III; Protoporphyrinogen IX; Hemoglobin; Chlorophyllide; Protoporphyrin; Precorrin 2; Uroporphyrin III; 4,5-Dioxopentanoate; Cyanocobalamin; Protochlorophyllide; L-Glutamyl-tRNA(Glu); Transferrin[Fe(II)]2; Dimethylbenzimidazole; Transferrin[Fe(III)]2; (R)-1-Aminopropan-2-ol; Coproporphyrinogen III; Aminoimidazole ribotide; Magnesium protoporphyrin; (S)-4-Amino-5-oxopentanoate; D-1-Aminopropan-2-ol O-phosphate; Magnesium protoporphyrin monomethyl ester; N1-(5-Phospho-alpha-D-ribosyl)-5,6-dimethylbenzimidazole; Chlorophyll a; Chlorophyll b; Uroporphyrinogen I; Uroporphyrin I; Coproporphyrinogen I; Coproporphyrin I; Coproporphyrin III; Precorrin 3A; Cobyrinate; Cobinamide; alpha-Ribazole; Coenzyme F430; Sirohydrochlorin; Apoferritin; Apotransferrin; Oxyhemoglobin; Myoglobin; Cytochrome a; Catalase; Peroxidase; (3Z)-Phycocyanobilin; Bilirubin beta-diglucuronide; L-Urobilinogen; I-Urobilinogen; D-Urobilinogen; L-Urobilin; Urobilin; D-Urobilin; Pheophytin a; Bacteriopheophytin; (3Z)-Phycoerythrobilin; (3Z)-Phytochromobilin; Precorrin 6Y; Precorrin 6X; Hydrogenobyrinate; Precorrin 3B; Precorrin 4; Precorrin 8X; Precorrin 5; Hydrogenobyrinate a,c diamide; Cob(II)yrinate a,c diamide; Cob(I)yrinate a,c diamide; Adenosyl cobyrinate a,c diamide; Adenosyl cobyrinate hexaamide; Adenosyl cobinamide; Adenosyl cobinamide phosphate; Adenosine-GDP-cobinamide; Bacteriochlorophyll a; Bacteriochlorophyll b; Cobalt-sirohydrochlorin; Cobalt-precorrin 4; Cobalt-precorrin 6; Cobalt-dihydro-precorrin 6; Cobalt-precorrin 8; 15,16-Dihydrobiliverdin; 13(1)-Hydroxy-magnesium-protoporphyrin IX 13-monomethyl ester; 13(1)-Oxo-magnesium-protoporphyrin IX 13-monomethyl ester; Divinylprotochlorophyllide; Divinyl chlorophyllide a; Divinylchlorophyll a; Zn-Bacteriochlorophyll a; L-Threonine O-3-phosphate; Fe2+; Fe3+; Heme A; Heme O; Cobalt-precorrin 5A; Cobalt-precorrin 5B; Cobalt-precorrin 7; 7(1)-Hydroxychlorophyllide a; Chlorophyllide b; Cobalt-factor III; Pheophorbide a; Red chlorophyll catabolite; Pyropheophorbide a; Primary fluorescent chlorophyll catabolite; 7(1)-Hydroxychlorophyll a; 3-Vinylbacteriochlorophyllide a; 3-Hydroxyethylbacteriochlorophyllide a; 3-Hydroxyethylchlorophyllide a; Bacteriochlorophyllide a; Bacteriochlorophyllide b; 8-Ethyl-12-methyl-3-vinylbacteriochlorophyllide d; Bacteriochlorophyllide d; Bacteriochlorophyllide c; Bacteriochlorophyll d; Bacteriochlorophyll c; Ferritin; 5-Oxo-delta-bilirubin; Geranylgeranyl bacteriochlorophyllide a; Fe-coproporphyrin III; 8,12-Diethyl-3-vinylbacteriochlorophyllide d; 12-Ethyl-8-propyl-3-vinylbacteriochlorophyllide d; 12-Ethyl-8-isobutyl-3-vinylbacteriochlorophyllide d; 8-Ethyl-12-methylbacteriochlorophyllide d; 8,12-Diethylbacteriochlorophyllide d; 12-Ethyl-8-propylbacteriochlorophyllide d; 12-Ethyl-8-isobutylbacteriochlorophyllide d; Geranylgeranyl bacteriochlorophyllide b; Nickel-sirohydrochlorin; Nickel-sirohydrochlorin a,c-diamide; 15,17(3)-Seco-F430-17(3)-acid; Bacteriochlorophyllide e; Biliverdin-IX-delta; Biliverdin-IX-beta; 5-Hydroxybenzimidazole; 12,18-Didecarboxysiroheme; Dihydro-heme d1; Heme d1; 5-Methoxybenzimidazole; 5-Methoxy-6-methylbenzimidazole

Modules complete in this genome:
Siroheme biosynthesis, glutamyl-tRNA => siroheme (M00846)
Heme biosynthesis, bacteria, glutamyl-tRNA => coproporphyrin III => heme (M00926)

Related pathways:
Purine metabolism; Alanine, aspartate and glutamate metabolism; Glycine, serine and threonine metabolism; Riboflavin metabolism
